A KEGG organism pathway
Organism: Arthrobacter zhangbolii (Prokaryotes > Bacteria > Actinomycetota > Arthrobacter)
The steps and any description are KEGG's general ones. This genome's genes are matched to them by orthology.
Only part of this genome's gene assignments is listed here. (part 2 of 5)

[Reaction sequence 16 (genes listed for only part of it)]
Step 4: N-Acetyl-alpha-D-glucosamine 1-phosphate <=> UDP-N-acetyl-alpha-D-glucosamine. UTP + N-Acetyl-alpha-D-glucosamine 1-phosphate <=> Diphosphate + UDP-N-acetyl-alpha-D-glucosamine (R00416, EC 2.7.7.23). Catalysed by bifunctional UDP-N-acetylglucosamine pyrophosphorylase / glucosamine-1-phosphate N-acetyltransferase: glmU.
Step 5: UDP-N-acetyl-alpha-D-glucosamine <=> UDP-N-acetyl-3-(1-carboxyvinyl)-D-glucosamine. Phosphoenolpyruvate + UDP-N-acetyl-alpha-D-glucosamine <=> UDP-N-acetyl-3-(1-carboxyvinyl)-D-glucosamine + Orthophosphate (R00660, EC 2.5.1.7). Catalysed by UDP-N-acetylglucosamine 1-carboxyvinyltransferase: murA (MUK71_10615), murA (MUK71_11085).
Step 6: UDP-N-acetyl-3-(1-carboxyvinyl)-D-glucosamine <=> UDP-N-acetylmuramate. Reaction R03191 or R03192.

[Reaction sequence 17]
Step 1: L-Glutamate <=> 4-Aminobutanoate. L-Glutamate <=> 4-Aminobutanoate + CO2 (R00261, EC 4.1.1.15). Catalysed by glutamate decarboxylase: MUK71_08265.
Step 2: 4-Aminobutanoate <=> Succinate semialdehyde. 4-Aminobutanoate + 2-Oxoglutarate <=> Succinate semialdehyde + L-Glutamate (R01648, EC 2.6.1.19). Catalysed by 4-aminobutyrate aminotransferase / (S)-3-amino-2-methylpropionate transaminase / 5-aminovalerate transaminase: gabT (MUK71_13270).
Step 3: Succinate semialdehyde <=> Succinate. Succinate semialdehyde + NAD+ + H2O <=> Succinate + NADH + H+ (R00713, EC 1.2.1.16). Catalysed by succinate-semialdehyde dehydrogenase / glutarate-semialdehyde dehydrogenase: MUK71_01530, MUK71_05000, MUK71_14605. Alternatively: Succinate semialdehyde + NADP+ + H2O <=> Succinate + NADPH + H+ (R00714, EC 1.2.1.16, 1.2.1.79). Catalysed by succinate-semialdehyde dehydrogenase / glutarate-semialdehyde dehydrogenase: MUK71_01530, MUK71_05000, MUK71_14605.

[Reaction sequence 18]
Step 1: IMP <=> N6-(1,2-Dicarboxyethyl)-AMP. GTP + IMP + L-Aspartate <=> GDP + Orthophosphate + N6-(1,2-Dicarboxyethyl)-AMP (R01135, EC 6.3.4.4). Catalysed by adenylosuccinate synthase: MUK71_00890.
Step 2: N6-(1,2-Dicarboxyethyl)-AMP <=> AMP. N6-(1,2-Dicarboxyethyl)-AMP <=> Fumarate + AMP (R01083, EC 4.3.2.2). Catalysed by adenylosuccinate lyase: purB.
Step 3: AMP <=> ADP. ATP + AMP <=> 2 ADP (R00127, EC 2.7.4.3). Catalysed by adenylate kinase: MUK71_12620.
Step 4: ADP <=> ATP. ATP + NDP <=> ADP + Nucleoside triphosphate (R00331, EC 2.7.4.6). Catalysed by nucleoside-diphosphate kinase: ndk.

[Reaction sequence 19 (genes listed for only part of it)]
Step 1: Oxaloacetate + Acetyl-CoA <=> Citrate. Citrate + CoA <=> Acetyl-CoA + H2O + Oxaloacetate (R00351, EC 2.3.3.1, 2.3.3.5). Catalysed by citrate synthase: MUK71_12135; 2-methylcitrate synthase: MUK71_06395.
Step 2: Citrate <=> Isocitrate. Citrate <=> cis-Aconitate + H2O (R01325, EC 4.2.1.3). Catalysed by aconitate hydratase A / 2-methylisocitrate dehydratase: acnA (MUK71_07090). Then: Isocitrate <=> cis-Aconitate + H2O (R01900, EC 4.2.1.3). Catalysed by aconitate hydratase A / 2-methylisocitrate dehydratase: acnA. Alternatively: Citrate <=> Isocitrate (R01324, EC 4.2.1.3). Catalysed by aconitate hydratase A / 2-methylisocitrate dehydratase: acnA.
Step 3: Isocitrate <=> 2-Oxoglutarate. Reaction R01899 then R00268 or R00267 or R00709.

[Reaction sequence 20 (genes listed for only part of it)]
Step 1: 2-Oxoglutarate + Enzyme N6-(lipoyl)lysine => [Dihydrolipoyllysine-residue succinyltransferase] S-succinyldihydrolipoyllysine. 2-Oxoglutarate + Thiamin diphosphate <=> 3-Carboxy-1-hydroxypropyl-ThPP + CO2 (R00621, EC 1.2.4.2). Catalysed by multifunctional 2-oxoglutarate metabolism enzyme: MUK71_11360. Then: 3-Carboxy-1-hydroxypropyl-ThPP + Enzyme N6-(lipoyl)lysine <=> [Dihydrolipoyllysine-residue succinyltransferase] S-succinyldihydrolipoyllysine + Thiamin diphosphate (R03316, EC 1.2.4.2). Catalysed by multifunctional 2-oxoglutarate metabolism enzyme: MUK71_11360. Alternatively: 2-Oxoglutarate + Enzyme N6-(lipoyl)lysine <=> [Dihydrolipoyllysine-residue succinyltransferase] S-succinyldihydrolipoyllysine + CO2 (R01700, EC 1.2.4.2). Catalysed by multifunctional 2-oxoglutarate metabolism enzyme: MUK71_11360.
Step 2: [Dihydrolipoyllysine-residue succinyltransferase] S-succinyldihydrolipoyllysine => Succinyl-CoA + Enzyme N6-(dihydrolipoyl)lysine. Succinyl-CoA + Enzyme N6-(dihydrolipoyl)lysine <=> CoA + [Dihydrolipoyllysine-residue succinyltransferase] S-succinyldihydrolipoyllysine (R02570, EC 2.3.1.61). Catalysed by multifunctional 2-oxoglutarate metabolism enzyme: MUK71_11360.
Step 3: Enzyme N6-(dihydrolipoyl)lysine <=> Enzyme N6-(lipoyl)lysine. Enzyme N6-(dihydrolipoyl)lysine + NAD+ <=> Enzyme N6-(lipoyl)lysine + NADH + H+ (R07618, EC 1.8.1.4). Catalysed by dihydrolipoyl dehydrogenase: lpdA (MUK71_06920), lpdA (MUK71_08190).
Step 4: Succinyl-CoA <=> Succinate. ATP + Succinate + CoA <=> ADP + Orthophosphate + Succinyl-CoA (R00405, EC 6.2.1.5). Catalysed by succinyl-CoA synthetase alpha subunit: sucD (MUK71_03065); succinyl-CoA synthetase beta subunit: sucC (MUK71_03060). Alternatively: Succinyl-CoA + Acetate <=> Acetyl-CoA + Succinate (R10343, EC 2.8.3.18). Catalysed by succinyl-CoA:acetate CoA-transferase: MUK71_02755.
Step 5: Succinate <=> Fumarate. Quinone + Succinate <=> Hydroquinone + Fumarate (R02164, EC 1.3.5.1). Catalysed by succinate dehydrogenase flavoprotein subunit: sdhA (MUK71_04650); succinate dehydrogenase iron-sulfur subunit: MUK71_04645; succinate dehydrogenase cytochrome b subunit: sdhC (MUK71_04660); succinate dehydrogenase membrane anchor subunit: MUK71_04655.
Step 6: Fumarate <=> (S)-Malate. Reaction R01082.
Step 7: (S)-Malate <=> Oxaloacetate. Reaction R00342 or R00361.

[Reaction sequence 21 (genes listed for only part of it)]
Step 1: D-Fructose 6-phosphate + D-Glyceraldehyde 3-phosphate <=> D-Erythrose 4-phosphate + D-Xylulose 5-phosphate (R01067, EC 2.2.1.1). Catalysed by transketolase: tkt (MUK71_08535).
Step 2: D-Erythrose 4-phosphate + D-Fructose 6-phosphate <=> Sedoheptulose 7-phosphate + D-Glyceraldehyde 3-phosphate. Sedoheptulose 7-phosphate + D-Glyceraldehyde 3-phosphate <=> D-Erythrose 4-phosphate + D-Fructose 6-phosphate (R08575, EC 2.2.1.2). Catalysed by transaldolase: tal (MUK71_08530).
Step 3: Sedoheptulose 7-phosphate + D-Glyceraldehyde 3-phosphate <=> D-Ribose 5-phosphate + D-Xylulose 5-phosphate (R01641, EC 2.2.1.1). Catalysed by transketolase: tkt.
Step 4: D-Xylulose 5-phosphate <=> D-Ribulose 5-phosphate. D-Ribulose 5-phosphate <=> D-Xylulose 5-phosphate (R01529, EC 5.1.3.1). Catalysed by ribulose-phosphate 3-epimerase: rpe (MUK71_07470).
Step 5: D-Ribulose 5-phosphate <=> D-Ribose 5-phosphate. Reaction R01056.

[Reaction sequence 22]
Step 1: alpha-D-Glucose <=> alpha-D-Glucose 6-phosphate. Reaction R01786 (MUK71_03005, MUK71_06535), as in step 1 of reaction sequence 4. Alternatively: Reaction R02189 (MUK71_06710), as in step 1 of reaction sequence 4.
Step 2: alpha-D-Glucose 6-phosphate <=> D-Glucose 1-phosphate. D-Glucose 1-phosphate <=> alpha-D-Glucose 6-phosphate (R00959, EC 5.4.2.2). Catalysed by phosphoglucomutase: pgm (MUK71_00355).
Step 3: D-Glucose 1-phosphate <=> UDP-glucose. UTP + D-Glucose 1-phosphate <=> Diphosphate + UDP-glucose (R00289, EC 2.7.7.9). Catalysed by UTP--glucose-1-phosphate uridylyltransferase: galU (MUK71_12315).

[Reaction sequence 23]
Step 1: Glycine + Lipoylprotein <=> [Protein]-S8-aminomethyldihydrolipoyllysine + CO2 (R03425, EC 1.4.4.2). Catalysed by glycine cleavage system P protein (glycine dehydrogenase): gcvP (MUK71_15440).
Step 2: [Protein]-S8-aminomethyldihydrolipoyllysine + Tetrahydrofolate <=> Dihydrolipoylprotein + 5,10-Methylenetetrahydrofolate + Ammonia (R04125, EC 2.1.2.10). Catalysed by glycine cleavage system T protein (aminomethyltransferase): gcvT (MUK71_15435).
Step 3: Dihydrolipoylprotein <=> Lipoylprotein. Dihydrolipoylprotein + NAD+ <=> Lipoylprotein + NADH + H+ (R03815, EC 1.8.1.4). Catalysed by dihydrolipoyl dehydrogenase: lpdA.
Step 4: From the substrate of step 2: Glycine + Tetrahydrofolate <=> Ammonia + 5,10-Methylenetetrahydrofolate. Glycine + Tetrahydrofolate + NAD+ <=> 5,10-Methylenetetrahydrofolate + Ammonia + CO2 + NADH + H+ (R01221, EC 1.4.1.27). Catalysed by glycine cleavage system P protein (glycine dehydrogenase): gcvP; dihydrolipoyl dehydrogenase: lpdA; glycine cleavage system T protein (aminomethyltransferase): gcvT; glycine cleavage system H protein: gcvH (MUK71_15430).

[Reaction sequence 24]
Step 1: 3-Methyl-2-oxobutanoic acid + Acetyl-CoA <=> alpha-Isopropylmalate. alpha-Isopropylmalate + CoA <=> Acetyl-CoA + 3-Methyl-2-oxobutanoic acid + H2O (R01213, EC 2.3.3.13). Catalysed by 2-isopropylmalate synthase: leuA (MUK71_09090).
Step 2: alpha-Isopropylmalate => (2R,3S)-3-Isopropylmalate. alpha-Isopropylmalate <=> 2-Isopropylmaleate + H2O (R03968, EC 4.2.1.33). Catalysed by 3-isopropylmalate/(R)-2-methylmalate dehydratase large subunit: leuC (MUK71_10625); 3-isopropylmalate/(R)-2-methylmalate dehydratase small subunit: leuD (MUK71_10620). Then: (2R,3S)-3-Isopropylmalate <=> 2-Isopropylmaleate + H2O (R04001, EC 4.2.1.33). Catalysed by 3-isopropylmalate/(R)-2-methylmalate dehydratase large subunit: leuC; 3-isopropylmalate/(R)-2-methylmalate dehydratase small subunit: leuD.
Step 3: (2R,3S)-3-Isopropylmalate <=> 4-Methyl-2-oxopentanoate. (2R,3S)-3-Isopropylmalate + NAD+ <=> (2S)-2-Isopropyl-3-oxosuccinate + NADH + H+ (R04426, EC 1.1.1.85). Catalysed by 3-isopropylmalate dehydrogenase: MUK71_10700. Then: 4-Methyl-2-oxopentanoate + CO2 <=> (2S)-2-Isopropyl-3-oxosuccinate (R01652). Non-enzymatic.

[Reaction sequence 25]
Step 1: D-Glucose 1-phosphate <=> dTDP-glucose. dTTP + D-Glucose 1-phosphate <=> Diphosphate + dTDP-glucose (R02328, EC 2.7.7.24). Catalysed by glucose-1-phosphate thymidylyltransferase: rfbA (MUK71_11585).
Step 2: dTDP-glucose <=> dTDP-4-oxo-6-deoxy-D-glucose. dTDP-glucose <=> dTDP-4-oxo-6-deoxy-D-glucose + H2O (R06513, EC 4.2.1.46). Catalysed by dTDP-glucose 4,6-dehydratase: rfbB (MUK71_11575).
Step 3: dTDP-4-oxo-6-deoxy-D-glucose <=> dTDP-4-dehydro-beta-L-rhamnose (R06514, EC 5.1.3.13). Catalysed by dTDP-4-dehydrorhamnose 3,5-epimerase/reductase: MUK71_11570.
Step 4: dTDP-4-dehydro-beta-L-rhamnose <=> dTDP-L-rhamnose. dTDP-L-rhamnose + NADP+ <=> dTDP-4-dehydro-beta-L-rhamnose + NADPH + H+ (R02777, EC 1.1.1.133). Catalysed by dTDP-4-dehydrorhamnose 3,5-epimerase/reductase: MUK71_11570.

[Reaction sequence 26]
Step 1: Octanoyl-[acp] <=> [Lipoyl-carrier protein E2]-N6-octanoyl-L-lysine. Octanoyl-[acp] + Lipoyl-carrier protein E2 <=> [Lipoyl-carrier protein E2]-N6-octanoyl-L-lysine + Acyl-carrier protein (R12427, EC 2.3.1.181). Catalysed by lipoyl(octanoyl) transferase: lipB (MUK71_06835).
Step 2: [Lipoyl-carrier protein E2]-N6-octanoyl-L-lysine <=> Enzyme N6-(dihydrolipoyl)lysine. [Lipoyl-carrier protein E2]-N6-octanoyl-L-lysine + [Fe-S] cluster scaffold protein carrying a [4Fe-4S]2+ cluster + 2 S-Adenosyl-L-methionine + 2 Reduced [2Fe-2S] ferredoxin + 8 H+ <=> Enzyme N6-(dihydrolipoyl)lysine + [Fe-S] cluster scaffold protein + 2 Hydrogen sulfide + 4 Fe2+ + 2 L-Methionine + 2 5'-Deoxyadenosine + 2 Oxidized [2Fe-2S] ferredoxin (R12423, EC 2.8.1.8). Catalysed by lipoyl synthase: lipA (MUK71_06830).
Step 3: From the substrate of step 1: Octanoyl-[acp] <=> [Glycine cleavage system H]-N6-octanoyl-L-lysine. Octanoyl-[acp] + Glycine cleavage system H <=> [Glycine cleavage system H]-N6-octanoyl-L-lysine + Acyl-carrier protein (R12428, EC 2.3.1.181). Catalysed by lipoyl(octanoyl) transferase: lipB.
Step 4: [Glycine cleavage system H]-N6-octanoyl-L-lysine <=> Dihydrolipoylprotein. [Glycine cleavage system H]-N6-octanoyl-L-lysine + [Fe-S] cluster scaffold protein carrying a [4Fe-4S]2+ cluster + 2 S-Adenosyl-L-methionine + 2 Reduced [2Fe-2S] ferredoxin + 8 H+ <=> Dihydrolipoylprotein + [Fe-S] cluster scaffold protein + 2 Hydrogen sulfide + 4 Fe2+ + 2 L-Methionine + 2 5'-Deoxyadenosine + 2 Oxidized [2Fe-2S] ferredoxin (R12424, EC 2.8.1.8). Catalysed by lipoyl synthase: lipA.

[Reaction sequence 27]
Step 1: 3-Phospho-D-glycerate <=> 3-Phosphonooxypyruvate. 3-Phospho-D-glycerate + NAD+ <=> 3-Phosphonooxypyruvate + NADH + H+ (R01513, EC 1.1.1.95). Catalysed by D-3-phosphoglycerate dehydrogenase / 2-oxoglutarate reductase: serA (MUK71_10755).
Step 2: 3-Phosphonooxypyruvate <=> O-Phospho-L-serine. O-Phospho-L-serine + 2-Oxoglutarate <=> 3-Phosphonooxypyruvate + L-Glutamate (R04173, EC 2.6.1.52). Catalysed by phosphoserine aminotransferase: serC (MUK71_02925).
Step 3: O-Phospho-L-serine <=> L-Serine. O-Phospho-L-serine + H2O <=> L-Serine + Orthophosphate (R00582, EC 3.1.3.3). Catalysed by phosphoserine phosphatase: serB (MUK71_08650).

[Reaction sequence 28]
Step 1: Dimethylallyl diphosphate + Isopentenyl diphosphate <=> Geranyl diphosphate. Dimethylallyl diphosphate + Isopentenyl diphosphate <=> Diphosphate + Geranyl diphosphate (R01658, EC 2.5.1.1). Catalysed by geranylgeranyl diphosphate synthase, type I: MUK71_06575; geranylgeranyl diphosphate synthase, type II: MUK71_13185.
Step 2: Geranyl diphosphate + Isopentenyl diphosphate <=> trans,trans-Farnesyl diphosphate. Geranyl diphosphate + Isopentenyl diphosphate <=> Diphosphate + trans,trans-Farnesyl diphosphate (R02003, EC 2.5.1.10). Catalysed by geranylgeranyl diphosphate synthase, type I: MUK71_06575; geranylgeranyl diphosphate synthase, type II: MUK71_13185.
Step 3: trans,trans-Farnesyl diphosphate + Isopentenyl diphosphate <=> Geranylgeranyl diphosphate. trans,trans-Farnesyl diphosphate + Isopentenyl diphosphate <=> Diphosphate + Geranylgeranyl diphosphate (R02061, EC 2.5.1.29). Catalysed by geranylgeranyl diphosphate synthase, type I: MUK71_06575; geranylgeranyl diphosphate synthase, type II: MUK71_13185.

[Reaction sequence 29 (genes listed for only part of it)]
Step 1: D-Galactose <=> alpha-D-Galactose. Reaction R10619.
Step 2: alpha-D-Galactose <=> alpha-D-Galactose 1-phosphate. ATP + alpha-D-Galactose <=> ADP + alpha-D-Galactose 1-phosphate (R01092, EC 2.7.1.6). Catalysed by galactokinase: galK (MUK71_02195).
Step 3: alpha-D-Galactose 1-phosphate + UDP-glucose <=> UDP-alpha-D-galactose + D-Glucose 1-phosphate. UDP-glucose + alpha-D-Galactose 1-phosphate <=> D-Glucose 1-phosphate + UDP-alpha-D-galactose (R00955, EC 2.7.7.12). Catalysed by UDPglucose--hexose-1-phosphate uridylyltransferase: galT (MUK71_02190).
Step 4: UDP-alpha-D-galactose <=> UDP-glucose. UDP-glucose <=> UDP-alpha-D-galactose (R00291, EC 5.1.3.2). Catalysed by UDP-glucose 4-epimerase: MUK71_09200.

[Reaction sequence 30]
Step 1: Carbamoyl phosphate + L-Ornithine <=> L-Citrulline. Carbamoyl phosphate + L-Ornithine <=> Orthophosphate + L-Citrulline (R01398, EC 2.1.3.3). Catalysed by ornithine carbamoyltransferase: argF (MUK71_06270).
Step 2: L-Citrulline + L-Aspartate <=> N-(L-Arginino)succinate. ATP + L-Citrulline + L-Aspartate <=> AMP + Diphosphate + N-(L-Arginino)succinate (R01954, EC 6.3.4.5). Catalysed by argininosuccinate synthase: MUK71_06280.
Step 3: N-(L-Arginino)succinate <=> L-Arginine + Fumarate. N-(L-Arginino)succinate <=> Fumarate + L-Arginine (R01086, EC 4.3.2.1). Catalysed by argininosuccinate lyase: argH (MUK71_06285).

[Reaction sequence 31]
Step 1: L-Serine <=> O-Acetyl-L-serine. L-Serine + Acetyl-CoA <=> O-Acetyl-L-serine + CoA (R00586, EC 2.3.1.30). Catalysed by serine O-acetyltransferase: cysE (MUK71_10215).
Step 2: O-Acetyl-L-serine + Hydrogen sulfide <=> L-Cysteine. O-Acetyl-L-serine + Hydrogen sulfide <=> L-Cysteine + Acetate (R00897, EC 2.5.1.47). Catalysed by cysteine synthase: cysK (MUK71_10210).

[Reaction sequence 32 (genes listed for only part of it)]
Step 1: L-Glutamate <=> L-Glutamyl 5-phosphate. ATP + L-Glutamate <=> ADP + L-Glutamyl 5-phosphate (R00239, EC 2.7.2.11). Catalysed by glutamate 5-kinase: proB (MUK71_09920).
Step 2: L-Glutamyl 5-phosphate <=> L-Glutamate 5-semialdehyde. Reaction R03313.
Step 3: L-Glutamate 5-semialdehyde <=> (S)-1-Pyrroline-5-carboxylate. L-Glutamate 5-semialdehyde <=> (S)-1-Pyrroline-5-carboxylate + H2O (R03314). Non-enzymatic.
Step 4: (S)-1-Pyrroline-5-carboxylate <=> L-Proline. L-Proline + NADP+ <=> (S)-1-Pyrroline-5-carboxylate + NADPH + H+ (R01251, EC 1.5.1.2). Catalysed by pyrroline-5-carboxylate reductase: proC (MUK71_13735).

[Reaction sequence 33]
Step 1: Acetyl-CoA <=> Acetyl phosphate. Acetyl-CoA + Orthophosphate <=> CoA + Acetyl phosphate (R00230, EC 2.3.1.8). Catalysed by phosphate acetyltransferase: pta (MUK71_00720).
Step 2: Acetyl phosphate <=> Acetate. ATP + Acetate <=> ADP + Acetyl phosphate (R00315, EC 2.7.2.1). Catalysed by acetate kinase: MUK71_00715.

[Reaction sequence 34]
Step 1: L-Proline <=> (S)-1-Pyrroline-5-carboxylate. L-Proline + Quinone <=> (S)-1-Pyrroline-5-carboxylate + Hydroquinone (R01253, EC 1.5.5.2). Catalysed by RHH-type transcriptional regulator, proline utilization regulon repressor / proline dehydrogenase / delta 1-pyrroline-5-carboxylate dehydrogenase: MUK71_14525.
Step 2: (S)-1-Pyrroline-5-carboxylate <=> L-Glutamate 5-semialdehyde. L-Glutamate 5-semialdehyde <=> (S)-1-Pyrroline-5-carboxylate + H2O (R03314). Non-enzymatic.
Step 3: L-Glutamate 5-semialdehyde <=> L-Glutamate. L-Glutamate 5-semialdehyde + NADP+ + H2O <=> L-Glutamate + NADPH + H+ (R13148, EC 1.2.1.88). Catalysed by RHH-type transcriptional regulator, proline utilization regulon repressor / proline dehydrogenase / delta 1-pyrroline-5-carboxylate dehydrogenase: MUK71_14525.

[Reaction sequence 35]
Step 1: UDP-N-acetyl-alpha-D-glucosamine <=> UDP-N-acetyl-D-mannosamine (R00420, EC 5.1.3.14). Catalysed by UDP-N-acetylglucosamine 2-epimerase (non-hydrolysing): wecB (MUK71_10515).
Step 2: UDP-N-acetyl-D-mannosamine <=> UDP-N-acetyl-D-mannosaminouronate. UDP-N-acetyl-D-mannosamine + 2 NAD+ + H2O <=> UDP-N-acetyl-D-mannosaminouronate + 2 NADH + 2 H+ (R03317, EC 1.1.1.336). Catalysed by UDP-N-acetyl-D-mannosaminuronic acid dehydrogenase: wecC (MUK71_10555).

[Reaction sequence 36 (genes listed for only part of it)]
Step 1: Palmitoyl-CoA <=> trans-Hexadec-2-enoyl-CoA. Palmitoyl-CoA + FAD <=> trans-Hexadec-2-enoyl-CoA + FADH2 (R01279, EC 1.3.3.6). Catalysed by acyl-CoA oxidase: MUK71_08720.
Step 2: trans-Hexadec-2-enoyl-CoA <=> (S)-3-Hydroxyhexadecanoyl-CoA. Reaction R04738.
Step 3: (S)-3-Hydroxyhexadecanoyl-CoA <=> 3-Oxopalmitoyl-CoA. Reaction R04737.
Step 4: 3-Oxopalmitoyl-CoA <=> Tetradecanoyl-CoA + Acetyl-CoA. Tetradecanoyl-CoA + Acetyl-CoA <=> CoA + 3-Oxopalmitoyl-CoA (R03991, EC 2.3.1.16). Catalysed by acetyl-CoA acyltransferase: MUK71_07135.
Step 5: Tetradecanoyl-CoA <=> trans-Tetradec-2-enoyl-CoA. Tetradecanoyl-CoA + FAD <=> trans-Tetradec-2-enoyl-CoA + FADH2 (R03990, EC 1.3.3.6). Catalysed by acyl-CoA oxidase: MUK71_08720.
Step 6: trans-Tetradec-2-enoyl-CoA <=> (S)-3-Hydroxytetradecanoyl-CoA. Reaction R04740.
Step 7: (S)-3-Hydroxytetradecanoyl-CoA <=> 3-Oxotetradecanoyl-CoA. Reaction R04739.
Step 8: 3-Oxotetradecanoyl-CoA <=> Lauroyl-CoA + Acetyl-CoA. Lauroyl-CoA + Acetyl-CoA <=> CoA + 3-Oxotetradecanoyl-CoA (R03858, EC 2.3.1.16). Catalysed by acetyl-CoA acyltransferase: MUK71_07135.
Step 9: Lauroyl-CoA <=> 2-trans-Dodecenoyl-CoA. Lauroyl-CoA + FAD <=> 2-trans-Dodecenoyl-CoA + FADH2 (R03857, EC 1.3.3.6). Catalysed by acyl-CoA oxidase: MUK71_08720.
Step 10: 2-trans-Dodecenoyl-CoA <=> (S)-3-Hydroxydodecanoyl-CoA. Reaction R04170.
Step 11: (S)-3-Hydroxydodecanoyl-CoA <=> 3-Oxododecanoyl-CoA. Reaction R04741.
Step 12: 3-Oxododecanoyl-CoA <=> Decanoyl-CoA + Acetyl-CoA. Decanoyl-CoA + Acetyl-CoA <=> CoA + 3-Oxododecanoyl-CoA (R04742, EC 2.3.1.16). Catalysed by acetyl-CoA acyltransferase: MUK71_07135.
Step 13: Decanoyl-CoA <=> trans-Dec-2-enoyl-CoA. Decanoyl-CoA + FAD <=> trans-Dec-2-enoyl-CoA + FADH2 (R04754, EC 1.3.3.6). Catalysed by acyl-CoA oxidase: MUK71_08720.
Step 14: trans-Dec-2-enoyl-CoA <=> (S)-Hydroxydecanoyl-CoA. Reaction R04744.
Step 15: (S)-Hydroxydecanoyl-CoA <=> 3-Oxodecanoyl-CoA. Reaction R04743.
Step 16: 3-Oxodecanoyl-CoA <=> Octanoyl-CoA + Acetyl-CoA. Octanoyl-CoA + Acetyl-CoA <=> CoA + 3-Oxodecanoyl-CoA (R03778, EC 2.3.1.16). Catalysed by acetyl-CoA acyltransferase: MUK71_07135.
Step 17: Octanoyl-CoA <=> trans-Oct-2-enoyl-CoA. Octanoyl-CoA + FAD <=> trans-Oct-2-enoyl-CoA + FADH2 (R03777, EC 1.3.3.6). Catalysed by acyl-CoA oxidase: MUK71_08720.
Step 18: trans-Oct-2-enoyl-CoA <=> (S)-3-Hydroxyoctanoyl-CoA. Reaction R04746.
Step 19: (S)-3-Hydroxyoctanoyl-CoA <=> 3-Oxooctanoyl-CoA. Reaction R04745.
Step 20: 3-Oxooctanoyl-CoA <=> Hexanoyl-CoA + Acetyl-CoA. Hexanoyl-CoA + Acetyl-CoA <=> CoA + 3-Oxooctanoyl-CoA (R04747, EC 2.3.1.16). Catalysed by acetyl-CoA acyltransferase: MUK71_07135.
Step 21: Hexanoyl-CoA <=> trans-Hex-2-enoyl-CoA. Hexanoyl-CoA + FAD <=> trans-Hex-2-enoyl-CoA + FADH2 (R04751, EC 1.3.3.6). Catalysed by acyl-CoA oxidase: MUK71_08720.
Step 22: trans-Hex-2-enoyl-CoA <=> (S)-Hydroxyhexanoyl-CoA. Reaction R04749.
Step 23: (S)-Hydroxyhexanoyl-CoA <=> 3-Oxohexanoyl-CoA. Reaction R04748.
Step 24: 3-Oxohexanoyl-CoA <=> Butanoyl-CoA + Acetyl-CoA. Acetyl-CoA + Butanoyl-CoA <=> CoA + 3-Oxohexanoyl-CoA (R01177, EC 2.3.1.16, 2.3.1.9). Catalysed by acetyl-CoA C-acetyltransferase: MUK71_07260, MUK71_08730, MUK71_12835; acetyl-CoA acyltransferase: MUK71_07135.
Step 25: Butanoyl-CoA <=> Crotonoyl-CoA. Butanoyl-CoA + FAD <=> FADH2 + Crotonoyl-CoA (R01175, EC 1.3.3.6). Catalysed by acyl-CoA oxidase: MUK71_08720.
Step 26: Crotonoyl-CoA <=> (S)-3-Hydroxybutanoyl-CoA. Reaction R03026.
Step 27: (S)-3-Hydroxybutanoyl-CoA <=> Acetoacetyl-CoA. Reaction R01975.
Step 28: Acetoacetyl-CoA <=> Acetyl-CoA. 2 Acetyl-CoA <=> CoA + Acetoacetyl-CoA (R00238, EC 2.3.1.16, 2.3.1.9). Catalysed by acetyl-CoA C-acetyltransferase: MUK71_07260, MUK71_08730, MUK71_12835; acetyl-CoA acyltransferase: MUK71_07135.

[Reaction sequence 37]
Step 1: Chorismate <=> Anthranilate. Chorismate + Ammonia <=> Anthranilate + Pyruvate + H2O (R00985, EC 4.1.3.27). Catalysed by anthranilate synthase component I: MUK71_07710. Alternatively: Chorismate + L-Glutamine <=> Anthranilate + Pyruvate + L-Glutamate (R00986, EC 4.1.3.27). Catalysed by anthranilate synthase component I: MUK71_07710.
Step 2: Anthranilate <=> N-(5-Phospho-D-ribosyl)anthranilate. N-(5-Phospho-D-ribosyl)anthranilate + Diphosphate <=> Anthranilate + 5-Phospho-alpha-D-ribose 1-diphosphate (R01073, EC 2.4.2.18). Catalysed by anthranilate phosphoribosyltransferase: trpD (MUK71_09000).
Step 3: N-(5-Phospho-D-ribosyl)anthranilate <=> 1-(2-Carboxyphenylamino)-1-deoxy-D-ribulose 5-phosphate (R03509, EC 5.3.1.24). Catalysed by phosphoribosyl isomerase A: priA.
Step 4: 1-(2-Carboxyphenylamino)-1-deoxy-D-ribulose 5-phosphate <=> Indoleglycerol phosphate. 1-(2-Carboxyphenylamino)-1-deoxy-D-ribulose 5-phosphate <=> Indoleglycerol phosphate + CO2 + H2O (R03508, EC 4.1.1.48). Catalysed by indole-3-glycerol phosphate synthase: trpC (MUK71_07725).
Step 5: Indoleglycerol phosphate <=> L-Tryptophan. L-Serine + Indoleglycerol phosphate <=> L-Tryptophan + D-Glyceraldehyde 3-phosphate + H2O (R02722, EC 4.2.1.20). Catalysed by tryptophan synthase alpha chain: trpA (MUK71_07735); tryptophan synthase beta chain: trpB (MUK71_07730).

[Reaction sequence 38 (genes listed for only part of it)]
Step 1: L-Glutamate <=> L-Glutamyl-tRNA(Glu). tRNA(Glu) + L-Glutamate + ATP <=> L-Glutamyl-tRNA(Glu) + Diphosphate + AMP (R05578, EC 6.1.1.17). Catalysed by glutamyl-tRNA synthetase: gluQRS (MUK71_03285), gltX (MUK71_10660).
Step 2: L-Glutamyl-tRNA(Glu) <=> (S)-4-Amino-5-oxopentanoate. Reaction R04109.
Step 3: (S)-4-Amino-5-oxopentanoate <=> 5-Aminolevulinate. 5-Aminolevulinate <=> (S)-4-Amino-5-oxopentanoate (R02272, EC 5.4.3.8). Catalysed by glutamate-1-semialdehyde 2,1-aminomutase: hemL (MUK71_11920).
Step 4: 5-Aminolevulinate <=> Porphobilinogen. 2 5-Aminolevulinate <=> Porphobilinogen + 2 H2O (R00036, EC 4.2.1.24). Catalysed by porphobilinogen synthase: hemB (MUK71_11925).
Step 5: Porphobilinogen <=> Hydroxymethylbilane. 4 Porphobilinogen + H2O <=> Hydroxymethylbilane + 4 Ammonia (R00084, EC 2.5.1.61). Catalysed by hydroxymethylbilane synthase: hemC (MUK71_11935).
Step 6: Hydroxymethylbilane <=> Uroporphyrinogen III. Reaction R03165.
Step 7: Uroporphyrinogen III <=> Coproporphyrinogen III. Uroporphyrinogen III <=> Coproporphyrinogen III + 4 CO2 (R03197, EC 4.1.1.37). Catalysed by uroporphyrinogen decarboxylase: hemE (MUK71_11955).
Step 8: Coproporphyrinogen III <=> Protoporphyrinogen IX. Reaction R03220 or R06895.
Step 9: Protoporphyrinogen IX <=> Protoporphyrin. Protoporphyrinogen IX + 3 Oxygen <=> Protoporphyrin + 3 Hydrogen peroxide (R03222, EC 1.3.3.4). Catalysed by protoporphyrinogen/coproporphyrinogen III oxidase: hemG (MUK71_11950).
Step 10: Protoporphyrin <=> Heme. Reaction R00310.

[Reaction sequence 39 (genes listed for only part of it)]
Step 1: Acetyl-CoA + Oxaloacetate <=> Citrate. Reaction R00351 (MUK71_12135, MUK71_06395), as in step 1 of reaction sequence 19.
Step 2: Citrate <=> cis-Aconitate. Reaction R01325 (acnA), as in step 2 of reaction sequence 19.
Step 3: cis-Aconitate <=> Isocitrate. Reaction R01900 (acnA), as in step 2 of reaction sequence 19.
Step 4: Isocitrate <=> Glyoxylate. Isocitrate <=> Succinate + Glyoxylate (R00479, EC 4.1.3.1). Catalysed by isocitrate/methylisocitrate lyase: aceA (MUK71_01735).
Step 5: Acetyl-CoA + Glyoxylate <=> (S)-Malate. (S)-Malate + CoA <=> Acetyl-CoA + H2O + Glyoxylate (R00472, EC 2.3.3.9). Catalysed by malate synthase: aceB (MUK71_01730), aceB (MUK71_15480).
Step 6: (S)-Malate <=> Oxaloacetate. Reaction R00342.

[Reaction sequence 40]
Step 1: Xanthine <=> Urate. Xanthine + NAD+ + H2O <=> Urate + NADH + H+ (R02103, EC 1.17.1.4). Catalysed by xanthine dehydrogenase YagR molybdenum-binding subunit: MUK71_15625; xanthine dehydrogenase YagT iron-sulfur-binding subunit: MUK71_15615.
Step 2: Urate <=> 5-Hydroxyisourate. Urate + Oxygen + H2O <=> 5-Hydroxyisourate + Hydrogen peroxide (R02106, EC 1.7.3.3). Catalysed by urate oxidase: pucL (MUK71_14905).
Step 3: 5-Hydroxyisourate <=> 5-Hydroxy-2-oxo-4-ureido-2,5-dihydro-1H-imidazole-5-carboxylate. 5-Hydroxyisourate + H2O <=> 5-Hydroxy-2-oxo-4-ureido-2,5-dihydro-1H-imidazole-5-carboxylate (R06601, EC 3.5.2.17). Catalysed by 5-hydroxyisourate hydrolase: uraH (MUK71_14910).
Step 4: 5-Hydroxy-2-oxo-4-ureido-2,5-dihydro-1H-imidazole-5-carboxylate <=> (S)-Allantoin. 5-Hydroxy-2-oxo-4-ureido-2,5-dihydro-1H-imidazole-5-carboxylate <=> (S)-Allantoin + CO2 (R06604, EC 4.1.1.97). Catalysed by 2-oxo-4-hydroxy-4-carboxy-5-ureidoimidazoline decarboxylase: uraD (MUK71_14915).

The pathway described above: Metabolic pathways - Arthrobacter zhangbolii
KEGG pathway azh01100
